Terpenoid backbone biosynthesis in an organism or community that the file does not name
Subsystem of Tepidimicrobiaceae_MAG_03_testmultiplegenomes (TheMEMOLab/SalmonMicrobialGenomeAtlas_SMGA), a genome-scale metabolic model of an organism or community that the file does not name. It holds 13 reactions and 5 genes.

- Glyceraldehyde 3-phosphate + H+ + Pyruvate → CO2 + 1-deoxy-D-xylulose 5-phosphate in the cytosol. 1-deoxy-D-xylulose 5-phosphate synthase (EC 2.2.1.7), no gene assigned.
- 1-deoxy-D-xylulose 5-phosphate + H+ + NADPH ⇌ 2-C-methyl-D-erythritol 4-phosphate + NADP+ in the cytosol. 1-deoxy-D-xylulose reductoisomerase, reversible, no gene assigned.
- 2-C-methyl-D-erythritol 4-phosphate + CTP + H+ → 4-(cytidine 5-diphospho)-2-C-methyl-D-erythritol + Diphosphate in the cytosol. 2-C-methyl-D-erythritol 4-phosphate cytidylyltransferase (EC 2.7.7.60), encoded by Tepidimicrobiaceae_MAG_03__testmultiplegenomes.RAST.CDS.241.
- 4-(cytidine 5-diphospho)-2-C-methyl-D-erythritol + ATP → 2-phospho-4-(cytidine 5-diphospho)-2-C-methyl-D-erythritol + ADP + H+ in the cytosol. 4-(cytidine 5-diphospho)-2-C-methyl-D-erythritol kinase (EC 2.7.1.148), encoded by Tepidimicrobiaceae_MAG_03__testmultiplegenomes.RAST.CDS.972 or Tepidimicrobiaceae_MAG_03__testmultiplegenomes.RAST.CDS.1230.
- 2-phospho-4-(cytidine 5-diphospho)-2-C-methyl-D-erythritol → 2-C-methyl-D-erythritol 2,4-cyclodiphosphate + CMP in the cytosol. 2-C-methyl-D-erythritol 2,4-cyclodiphosphate synthase (EC 4.6.1.12), encoded by Tepidimicrobiaceae_MAG_03__testmultiplegenomes.RAST.CDS.240.
- 2-C-methyl-D-erythritol 2,4-cyclodiphosphate + NADH → 1-hydroxy-2-methyl-2-(E)-butenyl 4-diphosphate + H2O + NAD+ in the cytosol. 2C-methyl-D-erythritol 2,4 cyclodiphosphate dehydratase, no gene assigned.
- 1-hydroxy-2-methyl-2-(E)-butenyl 4-diphosphate + H+ + NADPH ⇌ Dimethylallyl diphosphate + H2O + NADP+ in the cytosol. 4-hydroxy-3-methylbut-2-enyl diphosphate reductase (NADP), reversible, no gene assigned.
- 2-trans,6-trans,10-trans-geranylgeranyl diphosphate(3-) + Isopentenyl diphosphate → all-trans-Pentaprenyl diphosphate + Diphosphate in the cytosol. geranylgeranyltranstransferase (EC 2.5.1.81), encoded by Tepidimicrobiaceae_MAG_03__testmultiplegenomes.RAST.CDS.2020.
- Isopentenyl diphosphate + all-trans-Pentaprenyl diphosphate → all-trans-Hexaprenyl diphosphate + Diphosphate in the cytosol. trans-pentaprenyltranstransferase (EC 2.5.1.-), encoded by Tepidimicrobiaceae_MAG_03__testmultiplegenomes.RAST.CDS.2020.
- all-trans-Hexaprenyl diphosphate + Isopentenyl diphosphate → all-trans-Heptaprenyl diphosphate + Diphosphate in the cytosol. trans-hexaprenyltranstransferase (EC 2.5.1.-), encoded by Tepidimicrobiaceae_MAG_03__testmultiplegenomes.RAST.CDS.2020.
- all-trans-Heptaprenyl diphosphate + Isopentenyl diphosphate → all-trans-Octaprenyl diphosphate + Diphosphate in the cytosol. all-trans-Heptaprenyltransferase, no gene assigned.
- 7 Isopentenyl diphosphate + trans,trans,cis-Geranylgeranyl diphosphate → 7 Diphosphate + Undecaprenyl diphosphate in the cytosol. di-trans,poly-cis-Decaprenyl-diphosphate:isopentenyl-diphosphate, no gene assigned.
- Farnesyl diphosphate + 4 Isopentenyl diphosphate → all-trans-Heptaprenyl diphosphate + 4 Diphosphate in the cytosol. prenyl transferase, encoded by Tepidimicrobiaceae_MAG_03__testmultiplegenomes.RAST.CDS.2020.

Genes: Tepidimicrobiaceae_MAG_03__testmultiplegenomes.RAST.CDS.972, Tepidimicrobiaceae_MAG_03__testmultiplegenomes.RAST.CDS.1230, Tepidimicrobiaceae_MAG_03__testmultiplegenomes.RAST.CDS.2020, Tepidimicrobiaceae_MAG_03__testmultiplegenomes.RAST.CDS.240, Tepidimicrobiaceae_MAG_03__testmultiplegenomes.RAST.CDS.241